# Glycolysis / Gluconeogenesis - Caldicellulosiruptor acetigenus I77R1B
KEGG pathway cki00010
Organism: Caldicellulosiruptor acetigenus I77R1B (Prokaryotes > Bacteria > other Bacillota > Caldicellulosiruptor)
Derived from the reference map by orthology, which does not show that the pathway is active here.
Class: Metabolism > Carbohydrate metabolism

Glycolysis is the process of converting glucose into pyruvate and generating small amounts of ATP (energy) and NADH (reducing power). It is a central pathway that produces important precursor metabolites: six-carbon compounds of glucose-6P and fructose-6P and three-carbon compounds of glycerone-P, glyceraldehyde-3P, glycerate-3P, phosphoenolpyruvate, and pyruvate. Acetyl-CoA, another important precursor metabolite, is produced by oxidative decarboxylation of pyruvate. When the enzyme genes of this pathway are examined in completely sequenced genomes, the reaction steps of three-carbon compounds from glycerone-P to pyruvate form a conserved core module, which is found in almost all organisms and which sometimes contains operon structures in bacterial genomes. Gluconeogenesis is a synthesis pathway of glucose from noncarbohydrate precursors. It is essentially a reversal of glycolysis with minor variations of alternative paths.

Glycolysis (Embden-Meyerhof pathway), glucose => pyruvate (module M00001, complete in this genome)
Step 1: alpha-D-Glucose => alpha-D-Glucose 6-phosphate. ATP + alpha-D-Glucose <=> ADP + alpha-D-Glucose 6-phosphate (R01786, EC 2.7.1.2). Catalysed by glucokinase: Calkr_2045.
Step 2: alpha-D-Glucose 6-phosphate <=> D-Fructose 6-phosphate (R13199, EC 5.3.1.9). Catalysed by glucose/mannose-6-phosphate isomerase: Calkr_0573.
Step 3: D-Fructose 6-phosphate => D-Fructose 1,6-bisphosphate. ATP + D-Fructose 6-phosphate <=> ADP + D-Fructose 1,6-bisphosphate (R00756, EC 2.7.1.11). Catalysed by 6-phosphofructokinase 1: Calkr_1246; ATP-dependent phosphofructokinase / diphosphate-dependent phosphofructokinase: Calkr_0849.
Step 4: D-Fructose 1,6-bisphosphate <=> Glycerone phosphate + D-Glyceraldehyde 3-phosphate (R01068, EC 4.1.2.13). Catalysed by fructose-bisphosphate aldolase, class II: Calkr_0575, Calkr_1985.
Step 5: Glycerone phosphate <=> D-Glyceraldehyde 3-phosphate. D-Glyceraldehyde 3-phosphate <=> Glycerone phosphate (R01015, EC 5.3.1.1). Catalysed by triosephosphate isomerase (TIM): Calkr_1391.
Step 6: D-Glyceraldehyde 3-phosphate <=> 3-Phospho-D-glyceroyl phosphate. D-Glyceraldehyde 3-phosphate + Orthophosphate + NAD+ <=> 3-Phospho-D-glyceroyl phosphate + NADH + H+ (R01061, EC 1.2.1.12). Catalysed by glyceraldehyde 3-phosphate dehydrogenase (phosphorylating): Calkr_1392.
Step 7: 3-Phospho-D-glyceroyl phosphate <=> 3-Phospho-D-glycerate. ATP + 3-Phospho-D-glycerate <=> ADP + 3-Phospho-D-glyceroyl phosphate (R01512, EC 2.7.2.3). Catalysed by phosphoglycerate kinase: Calkr_1391.
Step 8: 3-Phospho-D-glycerate <=> 2-Phospho-D-glycerate. 2-Phospho-D-glycerate <=> 3-Phospho-D-glycerate (R01518, EC 5.4.2.12). Catalysed by 2,3-bisphosphoglycerate-independent phosphoglycerate mutase: Calkr_1390, Calkr_2237.
Step 9: 2-Phospho-D-glycerate <=> Phosphoenolpyruvate. 2-Phospho-D-glycerate <=> Phosphoenolpyruvate + H2O (R00658, EC 4.2.1.11). Catalysed by enolase 1/2/3: Calkr_1389.
Step 10: Phosphoenolpyruvate => Pyruvate. ATP + Pyruvate <=> ADP + Phosphoenolpyruvate (R00200, EC 2.7.1.40). Catalysed by pyruvate kinase: Calkr_1247.

Gluconeogenesis, oxaloacetate => fructose-6P (module M00003, partly present)
Step 1: Oxaloacetate => Phosphoenolpyruvate. GTP + Oxaloacetate <=> GDP + Phosphoenolpyruvate + CO2 (R00431, EC 4.1.1.32). Catalysed by phosphoenolpyruvate carboxykinase (GTP): Calkr_0337. Alternatively: ITP + Oxaloacetate <=> IDP + Phosphoenolpyruvate + CO2 (R00726, EC 4.1.1.32). Catalysed by phosphoenolpyruvate carboxykinase (GTP): Calkr_0337.
Step 2: Phosphoenolpyruvate <=> 2-Phospho-D-glycerate. Reaction R00658 (Calkr_1389), as in step 9 of module M00001.
Step 3: 2-Phospho-D-glycerate <=> 3-Phospho-D-glycerate. Reaction R01518 (Calkr_1390, Calkr_2237), as in step 8 of module M00001.
Step 4: 3-Phospho-D-glycerate <=> 3-Phospho-D-glyceroyl phosphate. Reaction R01512 (Calkr_1391), as in step 7 of module M00001.
Step 5: 3-Phospho-D-glyceroyl phosphate <=> D-Glyceraldehyde 3-phosphate. Reaction R01061 (Calkr_1392), as in step 6 of module M00001.
Step 6: D-Glyceraldehyde 3-phosphate <=> Glycerone phosphate. Reaction R01015 (Calkr_1391), as in step 5 of module M00001.
Step 7: Glycerone phosphate + D-Glyceraldehyde 3-phosphate <=> D-Fructose 1,6-bisphosphate. Reaction R01068 (Calkr_0575, Calkr_1985), as in step 4 of module M00001.
Step 8: D-Fructose 1,6-bisphosphate => D-Fructose 6-phosphate. Reaction R00762. No gene is listed for this step.

Further reactions
- Pyruvate <=> Acetyl-CoA. 2 Reduced ferredoxin + Acetyl-CoA + CO2 + 2 H+ <=> 2 Oxidized ferredoxin + Pyruvate + CoA (R01196, EC 1.2.7.1, 1.2.7.11). Catalysed by pyruvate ferredoxin oxidoreductase alpha subunit: Calkr_0644, Calkr_1722; pyruvate ferredoxin oxidoreductase beta subunit: Calkr_0645; pyruvate ferredoxin oxidoreductase delta subunit: Calkr_0643; pyruvate ferredoxin oxidoreductase gamma subunit: Calkr_0642, Calkr_1723; 2-oxoglutarate/2-oxoacid ferredoxin oxidoreductase subunit alpha: Calkr_1085; 2-oxoglutarate/2-oxoacid ferredoxin oxidoreductase subunit beta: Calkr_1086.
- beta-D-Glucose => beta-D-Glucose 6-phosphate. ATP + beta-D-Glucose <=> ADP + beta-D-Glucose 6-phosphate (R01600, EC 2.7.1.2). Catalysed by glucokinase: Calkr_2045.
- alpha-D-Glucose 6-phosphate <=> beta-D-Glucose 6-phosphate (R02739, EC 5.3.1.9). Catalysed by glucose/mannose-6-phosphate isomerase: Calkr_0573.
- alpha-D-Glucose 6-phosphate <=> beta-D-Fructose 6-phosphate (R02740, EC 5.3.1.9). Catalysed by glucose/mannose-6-phosphate isomerase: Calkr_0573.
- D-Fructose 6-phosphate <=> D-Fructose 1,6-bisphosphate. Diphosphate + D-Fructose 6-phosphate <=> Orthophosphate + D-Fructose 1,6-bisphosphate (R00764, EC 2.7.1.90). Catalysed by ATP-dependent phosphofructokinase / diphosphate-dependent phosphofructokinase: Calkr_0849.
- Pyruvate <=> Phosphoenolpyruvate. ATP + Pyruvate + Orthophosphate <=> AMP + Phosphoenolpyruvate + Diphosphate (R00206, EC 2.7.9.1). Catalysed by pyruvate, orthophosphate dikinase: Calkr_1394.
- (S)-Lactate <=> Pyruvate. (S)-Lactate + NAD+ <=> Pyruvate + NADH + H+ (R00703, EC 1.1.1.27). Catalysed by L-lactate dehydrogenase: Calkr_0782.
- Ethanol <=> Acetaldehyde. Ethanol + NAD+ <=> Acetaldehyde + NADH + H+ (R00754, EC 1.1.1.1). Catalysed by alcohol dehydrogenase: Calkr_2248; alcohol dehydrogenase: Calkr_0097.

Compounds on the reference map, across all species
Pyruvate; Acetyl-CoA; D-Glucose; Acetate; Oxaloacetate; Thiamin diphosphate; Phosphoenolpyruvate; Acetaldehyde; D-Fructose 6-phosphate; D-Glucose 1-phosphate; Glycerone phosphate; D-Glyceraldehyde 3-phosphate; (S)-Lactate; 3-Phospho-D-glycerate; beta-D-Glucose; 3-Phospho-D-glyceroyl phosphate; alpha-D-Glucose; D-Fructose 1,6-bisphosphate; Ethanol; 2-Phospho-D-glycerate; alpha-D-Glucose 6-phosphate; 2,3-Bisphospho-D-glycerate; beta-D-Glucose 6-phosphate; Salicin; 2-(alpha-Hydroxyethyl)thiamine diphosphate; Arbutin; Arbutin 6-phosphate; Salicin 6-phosphate; Enzyme N6-(lipoyl)lysine; Enzyme N6-(dihydrolipoyl)lysine; [Dihydrolipoyllysine-residue acetyltransferase] S-acetyldihydrolipoyllysine

Modules complete in this genome
- Glycolysis, core module involving three-carbon compounds (M00002)
- Glycolysis (Embden-Meyerhof pathway), glucose => pyruvate (M00001)
- Pyruvate oxidation, pyruvate => acetyl-CoA (M00307)

Related pathways
- Citrate cycle (TCA cycle); Pentose phosphate pathway; Starch and sucrose metabolism; Pyruvate metabolism; Propanoate metabolism; Carbon fixation by Calvin cycle
